A KEGG organism pathway
Organism: Micromonospora robiginosa (Prokaryotes > Bacteria > Actinomycetota > Micromonospora) (part 2 of 2)
Genes are placed on KEGG's reference pathway by orthology. The organism may not use every step.

[Reaction sequence 14 (genes listed for only part of it)]
(5) 2-[(2R,5Z)-2-Carboxy-4-methylthiazol-5(2H)-ylidene]ethyl phosphate => 2-(2-Carboxy-4-methylthiazol-5-yl)ethyl phosphate. Reaction R09977. No gene is listed for this step.
(6) New starting compound: Aminoimidazole ribotide => 4-Amino-2-methyl-5-(phosphooxymethyl)pyrimidine. Aminoimidazole ribotide + S-Adenosyl-L-methionine <=> 4-Amino-2-methyl-5-(phosphooxymethyl)pyrimidine + 5'-Deoxyadenosine + L-Methionine + Formate + CO (R03472, EC 4.1.99.17). Catalysed by phosphomethylpyrimidine synthase: thiC (H1D33_02815).
(7) 4-Amino-2-methyl-5-(phosphooxymethyl)pyrimidine => 4-Amino-5-hydroxymethyl-2-methylpyrimidine diphosphate. ATP + 4-Amino-2-methyl-5-(phosphooxymethyl)pyrimidine <=> ADP + 4-Amino-5-hydroxymethyl-2-methylpyrimidine diphosphate (R04509, EC 2.7.4.7). Catalysed by hydroxymethylpyrimidine/phosphomethylpyrimidine kinase: thiD (H1D33_02820).
(8) 4-Amino-5-hydroxymethyl-2-methylpyrimidine diphosphate + 2-(2-Carboxy-4-methylthiazol-5-yl)ethyl phosphate => Thiamin monophosphate. 4-Amino-5-hydroxymethyl-2-methylpyrimidine diphosphate + 2-(2-Carboxy-4-methylthiazol-5-yl)ethyl phosphate <=> Thiamin monophosphate + Diphosphate + CO2 (R10712, EC 2.5.1.3). Catalysed by thiamine-phosphate pyrophosphorylase: H1D33_02825, thiE (H1D33_02845).
(9) Thiamin monophosphate => Thiamin diphosphate. ATP + Thiamin monophosphate <=> ADP + Thiamin diphosphate (R00617, EC 2.7.4.16). Catalysed by thiamine-monophosphate kinase: H1D33_13515.

[Reaction sequence 15 (genes listed for only part of it)]
(1) Chorismate <=> 4-Hydroxybenzoate. Reaction R01302. No gene is listed for this step.
(2) 4-Hydroxybenzoate + all-trans-Polyprenyl diphosphate => 4-Hydroxy-3-polyprenylbenzoate. all-trans-Polyprenyl diphosphate + 4-Hydroxybenzoate <=> 4-Hydroxy-3-polyprenylbenzoate + Diphosphate (R05000, EC 2.5.1.39). Catalysed by 4-hydroxybenzoate polyprenyltransferase: mqnP (H1D33_08520).
(3) 4-Hydroxy-3-polyprenylbenzoate => 2-Polyprenylphenol. 2-Polyprenylphenol + CO2 <=> 4-Hydroxy-3-polyprenylbenzoate (R04985, EC 4.1.1.98). Catalysed by 4-hydroxy-3-polyprenylbenzoate decarboxylase: H1D33_08515; flavin prenyltransferase: H1D33_08530.
(4) 2-Polyprenylphenol => 2-Polyprenyl-6-hydroxyphenol. Reaction R08768. No gene is listed for this step.
(5) 2-Polyprenyl-6-hydroxyphenol => 2-Polyprenyl-6-methoxyphenol. 2-Polyprenyl-6-hydroxyphenol + S-Adenosyl-L-methionine <=> 2-Polyprenyl-6-methoxyphenol + S-Adenosyl-L-homocysteine (R08769, EC 2.1.1.222). Catalysed by 2-polyprenyl-6-hydroxyphenyl methylase / 3-demethylubiquinone-9 3-methyltransferase: H1D33_05195.
(6) 2-Polyprenyl-6-methoxyphenol => 2-Methoxy-6-all-trans-polyprenyl-1,4-benzoquinol. Reaction R12658. No gene is listed for this step.
(7) 2-Methoxy-6-all-trans-polyprenyl-1,4-benzoquinol => 5-Methoxy-2-methyl-3-(all-trans-polyprenyl)benzene-1,4-diol. S-Adenosyl-L-methionine + 2-Methoxy-6-all-trans-polyprenyl-1,4-benzoquinol <=> S-Adenosyl-L-homocysteine + 5-Methoxy-2-methyl-3-(all-trans-polyprenyl)benzene-1,4-diol (R09737, EC 2.1.1.201). Catalysed by demethylmenaquinone methyltransferase / 2-methoxy-6-polyprenyl-1,4-benzoquinol methylase: H1D33_08735.
(8) 5-Methoxy-2-methyl-3-(all-trans-polyprenyl)benzene-1,4-diol => 3-Demethylubiquinol. Reaction R12067. No gene is listed for this step.
(9) 3-Demethylubiquinol => Ubiquinol. S-Adenosyl-L-methionine + 3-Demethylubiquinol <=> S-Adenosyl-L-homocysteine + Ubiquinol (R12657, EC 2.1.1.64). Catalysed by 2-polyprenyl-6-hydroxyphenyl methylase / 3-demethylubiquinone-9 3-methyltransferase: H1D33_05195.

[Reaction sequence 16 (genes listed for only part of it)]
(1) Cob(II)yrinate a,c diamide => Adenosyl cobyrinate a,c diamide. 2 ATP + 2 Cob(II)yrinate a,c diamide + [Reduced NADPH---hemoprotein reductase] <=> 2 Triphosphate + 2 Adenosyl cobyrinate a,c diamide + [Oxidized NADPH---hemoprotein reductase] (R12184, EC 2.5.1.17). Catalysed by cob(I)alamin adenosyltransferase: H1D33_01130.
(2) Adenosyl cobyrinate a,c diamide => Adenosyl cobyrinate hexaamide. Adenosyl cobyrinate a,c diamide + 4 L-Glutamine + 4 ATP + 4 H2O <=> Adenosyl cobyrinate hexaamide + 4 L-Glutamate + 4 Orthophosphate + 4 ADP (R05225, EC 6.3.5.10). Catalysed by adenosylcobyric acid synthase: H1D33_00550.
(3) Adenosyl cobyrinate hexaamide => Adenosyl cobinamide. Reaction R07302. No gene is listed for this step.
(4) Adenosyl cobinamide => Adenosyl cobinamide phosphate. Reaction R05221 or R06558. No gene is listed for this step.
(5) Adenosyl cobinamide phosphate => Adenosine-GDP-cobinamide. Reaction R05222. No gene is listed for this step.
(6) New starting compound: Dimethylbenzimidazole => N1-(5-Phospho-alpha-D-ribosyl)-5,6-dimethylbenzimidazole. Nicotinate D-ribonucleotide + Dimethylbenzimidazole <=> Nicotinate + N1-(5-Phospho-alpha-D-ribosyl)-5,6-dimethylbenzimidazole + H+ (R04148, EC 2.4.2.21). Catalysed by nicotinate-nucleotide--dimethylbenzimidazole phosphoribosyltransferase: H1D33_00490, H1D33_28545.
(7) N1-(5-Phospho-alpha-D-ribosyl)-5,6-dimethylbenzimidazole => alpha-Ribazole. N1-(5-Phospho-alpha-D-ribosyl)-5,6-dimethylbenzimidazole + H2O <=> alpha-Ribazole + Orthophosphate (R04594, EC 3.1.3.73). Catalysed by ribonuclease H / adenosylcobalamin/alpha-ribazole phosphatase: H1D33_28855.
(8) Adenosine-GDP-cobinamide + alpha-Ribazole => Cobamide coenzyme. Cobamide coenzyme + GMP <=> Adenosine-GDP-cobinamide + alpha-Ribazole (R05223, EC 2.7.8.26). Catalysed by adenosylcobinamide-GDP ribazoletransferase: H1D33_28550.

[Reaction sequence 17 (genes listed for only part of it)]
(1) GTP => (8S)-3',8-Cyclo-7,8-dihydroguanosine 5'-triphosphate. GTP + S-Adenosyl-L-methionine + Reduced acceptor <=> (8S)-3',8-Cyclo-7,8-dihydroguanosine 5'-triphosphate + 5'-Deoxyadenosine + L-Methionine + Acceptor (R09394, EC 4.1.99.22). Catalysed by GTP 3',8-cyclase: moaA (H1D33_06620), H1D33_26200.
(2) (8S)-3',8-Cyclo-7,8-dihydroguanosine 5'-triphosphate => Precursor Z. (8S)-3',8-Cyclo-7,8-dihydroguanosine 5'-triphosphate + H2O <=> Precursor Z + Diphosphate (R11372, EC 4.6.1.17). Catalysed by cyclic pyranopterin monophosphate synthase: moaC (H1D33_06690).
(3) Precursor Z => Molybdopterin. Precursor Z + 2 Thiocarboxy-[sulfur-carrier protein] <=> Molybdopterin + 2 Sulfur-carrier protein (R09395, EC 2.8.1.12). Catalysed by molybdopterin synthase catalytic subunit: H1D33_06675.
(4) Molybdopterin => Adenylated molybdopterin. Reaction R09726. No gene is listed for this step.
(5) Adenylated molybdopterin => Molybdoenzyme molybdenum cofactor. Adenylated molybdopterin + Molybdate <=> Molybdoenzyme molybdenum cofactor + AMP + H2O (R09735, EC 2.10.1.1). Catalysed by molybdopterin molybdotransferase: H1D33_06680, H1D33_10210.

[Reaction sequence 18 (genes listed for only part of it)]
(1) IMP => N6-(1,2-Dicarboxyethyl)-AMP. GTP + IMP + L-Aspartate <=> GDP + Orthophosphate + N6-(1,2-Dicarboxyethyl)-AMP (R01135, EC 6.3.4.4). Catalysed by adenylosuccinate synthase: H1D33_07765.
(2) N6-(1,2-Dicarboxyethyl)-AMP => AMP. Reaction R01083. No gene is listed for this step.
(3) AMP => ADP. ATP + AMP <=> 2 ADP (R00127, EC 2.7.4.3). Catalysed by adenylate kinase: H1D33_02930.
(4) ADP => ATP. ATP + NDP <=> ADP + Nucleoside triphosphate (R00331, EC 2.7.4.6). Catalysed by nucleoside-diphosphate kinase: ndk.

[Reaction sequence 19 (genes listed for only part of it)]
(1) Tetrahydrofolate => 5,10-Methylenetetrahydrofolate. 5,10-Methylenetetrahydrofolate + Glycine + H2O <=> Tetrahydrofolate + L-Serine (R00945, EC 2.1.2.1). Catalysed by glycine hydroxymethyltransferase: glyA (H1D33_01215), H1D33_22905.
(2) 5,10-Methylenetetrahydrofolate <=> 5,10-Methenyltetrahydrofolate. 5,10-Methylenetetrahydrofolate + NADP+ <=> 5,10-Methenyltetrahydrofolate + NADPH (R01220, EC 1.5.1.5). Catalysed by methylenetetrahydrofolate dehydrogenase (NADP+) / methenyltetrahydrofolate cyclohydrolase: H1D33_02320.
(3) 5,10-Methenyltetrahydrofolate <=> 10-Formyltetrahydrofolate. 5,10-Methenyltetrahydrofolate + H2O <=> 10-Formyltetrahydrofolate + H+ (R01655, EC 3.5.4.9). Catalysed by methylenetetrahydrofolate dehydrogenase (NADP+) / methenyltetrahydrofolate cyclohydrolase: H1D33_02320.
(4) 10-Formyltetrahydrofolate => Tetrahydrofolate. Reaction R00943. No gene is listed for this step.

[Reaction sequence 20 (genes listed for only part of it)]
(1) 5-Amino-6-(1-D-ribitylamino)uracil => 5-Amino-5-(4-hydroxybenzyl)-6-(D-ribitylimino)-5,6-dihydrouracil. Reaction R12161. No gene is listed for this step.
(2) 5-Amino-5-(4-hydroxybenzyl)-6-(D-ribitylimino)-5,6-dihydrouracil => 7,8-Didemethyl-8-hydroxy-5-deazariboflavin. Reaction R12162. No gene is listed for this step.
(3) New starting compound: (2S)-2-Phospholactate => (2S)-Lactyl-2-diphospho-5'-guanosine. Reaction R09397. No gene is listed for this step.
(4) (2S)-Lactyl-2-diphospho-5'-guanosine + 7,8-Didemethyl-8-hydroxy-5-deazariboflavin => Coenzyme F420-0. 7,8-Didemethyl-8-hydroxy-5-deazariboflavin + (2S)-Lactyl-2-diphospho-5'-guanosine <=> Coenzyme F420-0 + GMP (R09398, EC 2.7.8.28). Catalysed by LPPG:FO 2-phospho-L-lactate transferase: cofD (H1D33_11380).
(5) Coenzyme F420-0 => Coenzyme F420-1. Coenzyme F420-0 + GTP + L-Glutamate <=> Coenzyme F420-1 + GDP + Orthophosphate (R09399, EC 6.3.2.31). Catalysed by coenzyme F420-0:L-glutamate ligase / coenzyme F420-1:gamma-L-glutamate ligase: H1D33_11375.
(6) Coenzyme F420-1 => Coenzyme F420. Coenzyme F420-1 + GTP + L-Glutamate <=> Coenzyme F420 + GDP + Orthophosphate (R09400, EC 6.3.2.34). Catalysed by coenzyme F420-0:L-glutamate ligase / coenzyme F420-1:gamma-L-glutamate ligase: H1D33_11375.

[Further reactions]
Cobyrinate => Cob(II)yrinate a,c diamide. Cobyrinate + 2 L-Glutamine + 2 ATP + 2 H2O <=> Cob(II)yrinate a,c diamide + 2 L-Glutamate + 2 ADP + 2 Orthophosphate (R05815, EC 6.3.5.11). Catalysed by cobyrinic acid a,c-diamide synthase: H1D33_00510.
1,4-Dihydroxy-2-naphthoyl-CoA => 1,4-Dihydroxy-2-naphthoate. 1,4-Dihydroxy-2-naphthoyl-CoA + H2O <=> 1,4-Dihydroxy-2-naphthoate + CoA (R07262, EC 3.1.2.28). Catalysed by 1,4-dihydroxy-2-naphthoyl-CoA hydrolase: H1D33_18020.
Hydrogenobyrinate => Hydrogenobyrinate a,c diamide. Hydrogenobyrinate + 2 L-Glutamine + 2 ATP + 2 H2O <=> Hydrogenobyrinate a,c diamide + 2 Orthophosphate + 2 L-Glutamate + 2 ADP (R05224, EC 6.3.5.9). Catalysed by cobyrinic acid a,c-diamide synthase: H1D33_00510.
Demethylmenaquinol => Menaquinol. Demethylmenaquinol + S-Adenosyl-L-methionine <=> Menaquinol + S-Adenosyl-L-homocysteine (R09736, EC 2.1.1.163). Catalysed by demethylmenaquinone methyltransferase / 2-methoxy-6-polyprenyl-1,4-benzoquinol methylase: H1D33_08735.
D-Fructose 6-phosphate => D-Mannose 6-phosphate. D-Mannose 6-phosphate <=> D-Fructose 6-phosphate (R00772, EC 5.3.1.8). Catalysed by mannose-6-phosphate isomerase: manA (H1D33_11580).
7,8-Dihydroneopterin => 6-(Hydroxymethyl)-7,8-dihydropterin. 7,8-Dihydroneopterin <=> Glycolaldehyde + 6-(Hydroxymethyl)-7,8-dihydropterin (R03504, EC 4.1.2.25). Catalysed by 7,8-dihydroneopterin aldolase/epimerase/oxygenase: folB (H1D33_05355).
6-(Hydroxymethyl)-7,8-dihydropterin => Dihydropteroate. 6-(Hydroxymethyl)-7,8-dihydropterin + 4-Aminobenzoate <=> Dihydropteroate + H2O (R03066, EC 2.5.1.15). Catalysed by dihydropteroate synthase: folP (H1D33_05360).
6-Hydroxymethyl-7,8-dihydropterin diphosphate => Dihydropteroate. 6-Hydroxymethyl-7,8-dihydropterin diphosphate + 4-Aminobenzoate <=> Diphosphate + Dihydropteroate (R03067, EC 2.5.1.15). Catalysed by dihydropteroate synthase: folP.
Dihydropteroate => Dihydrofolate. ATP + Dihydropteroate + L-Glutamate <=> ADP + Orthophosphate + Dihydrofolate (R02237, EC 6.3.2.12, 6.3.2.17). Catalysed by dihydrofolate synthase / folylpolyglutamate synthase: H1D33_00195.
D-Glucose 1-phosphate => UDP-glucose. UTP + D-Glucose 1-phosphate <=> Diphosphate + UDP-glucose (R00289, EC 2.7.7.9). Catalysed by UTP--glucose-1-phosphate uridylyltransferase: H1D33_10205.
UDP-glucose => UDP-glucuronate. UDP-glucose + H2O + 2 NAD+ <=> UDP-glucuronate + 2 NADH + 2 H+ (R00286, EC 1.1.1.22). Catalysed by UDPglucose 6-dehydrogenase: H1D33_11320.
L-Gulonate => L-Gulono-1,4-lactone. L-Gulono-1,4-lactone + H2O <=> L-Gulonate (R02933, EC 3.1.1.17). Catalysed by gluconolactonase: H1D33_18225.
2-Oxo-3-hydroxy-4-phosphobutanoate <=> O-Phospho-4-hydroxy-L-threonine. O-Phospho-4-hydroxy-L-threonine + 2-Oxoglutarate <=> 2-Oxo-3-hydroxy-4-phosphobutanoate + L-Glutamate (R05085, EC 2.6.1.52). Catalysed by phosphoserine aminotransferase: serC (H1D33_09360).
Pyridoxine phosphate => Pyridoxal phosphate. Pyridoxine phosphate + Oxygen <=> Hydrogen peroxide + Pyridoxal phosphate (R00278, EC 1.4.3.5). Catalysed by pyridoxamine 5'-phosphate oxidase: pdxH (H1D33_09370).
L-Glutamine => Carbamoyl phosphate. 2 ATP + L-Glutamine + HCO3- + H2O <=> 2 ADP + Orthophosphate + L-Glutamate + Carbamoyl phosphate (R00575, EC 6.3.5.5). Catalysed by carbamoyl-phosphate synthase large subunit: carB (H1D33_17715); carbamoyl-phosphate synthase small subunit: carA (H1D33_17710).
Carbamoyl phosphate => N-Carbamoyl-L-aspartate. Carbamoyl phosphate + L-Aspartate <=> Orthophosphate + N-Carbamoyl-L-aspartate (R01397, EC 2.1.3.2). Catalysed by aspartate carbamoyltransferase catalytic subunit: H1D33_17700.
N-Carbamoyl-L-aspartate => (S)-Dihydroorotate. (S)-Dihydroorotate + H2O <=> N-Carbamoyl-L-aspartate (R01993, EC 3.5.2.3). Catalysed by dihydroorotase: H1D33_17705.
Orotate + 5-Phospho-alpha-D-ribose 1-diphosphate => Orotidine 5'-phosphate. Orotidine 5'-phosphate + Diphosphate <=> Orotate + 5-Phospho-alpha-D-ribose 1-diphosphate (R01870, EC 2.4.2.10). Catalysed by orotate phosphoribosyltransferase: pyrE (H1D33_07655).
Orotidine 5'-phosphate => UMP. Orotidine 5'-phosphate <=> UMP + CO2 (R00965, EC 4.1.1.23). Catalysed by orotidine-5'-phosphate decarboxylase: pyrF (H1D33_17730).
(2R)-O-Phospho-3-sulfolactate => (2R)-3-Sulfolactate. (2R)-O-Phospho-3-sulfolactate + H2O <=> (2R)-3-Sulfolactate + Orthophosphate (R05789, EC 3.1.3.71). Catalysed by 2-phosphosulfolactate phosphatase: H1D33_07855.
3-Aminopropanal => beta-Alanine. 3-Aminopropanal + NAD+ + H2O <=> beta-Alanine + NADH + H+ (R00904, EC 1.2.1.3). Catalysed by aldehyde dehydrogenase (NAD+): H1D33_10625, H1D33_17420.
8-Amino-7-(carboxyamino)nonanoate => Dethiobiotin. 8-Amino-7-(carboxyamino)nonanoate + ATP <=> Dethiobiotin + ADP + Orthophosphate (R12934, EC 6.3.3.3). Catalysed by dethiobiotin synthetase: bioD.
Fe-coproporphyrin III => Heme. Fe-coproporphyrin III + 2 S-Adenosyl-L-methionine <=> Heme + 2 CO2 + 2 5'-Deoxyadenosine + 2 L-Methionine (R12002, EC 1.3.98.6). Catalysed by AdoMet-dependent heme synthase: H1D33_05540.
L-Glutamate => gamma-L-Glutamyl-L-cysteine. ATP + L-Glutamate + L-Cysteine <=> ADP + Orthophosphate + gamma-L-Glutamyl-L-cysteine (R00894, EC 6.3.2.2). Catalysed by glutamate---cysteine ligase: egtA (H1D33_22680).
D-Ribose 5-phosphate + D-Glyceraldehyde 3-phosphate + L-Glutamine => Pyridoxal phosphate. D-Ribose 5-phosphate + D-Glyceraldehyde 3-phosphate + L-Glutamine <=> Pyridoxal phosphate + L-Glutamate + 3 H2O + Orthophosphate (R10089, EC 4.3.3.6). Catalysed by pyridoxal 5'-phosphate synthase pdxS subunit: pdxS (H1D33_17350); pyridoxal 5'-phosphate synthase pdxT subunit: pdxT (H1D33_17355).
Chorismate => 4-Amino-4-deoxychorismate. Chorismate + L-Glutamine <=> 4-Amino-4-deoxychorismate + L-Glutamate (R01716, EC 2.6.1.85). Catalysed by para-aminobenzoate synthetase component II: H1D33_07300; para-aminobenzoate synthetase component I: H1D33_21650.
Phylloquinone => Phylloquinol. Phylloquinone + NADH + H+ <=> Phylloquinol + NAD+ (R03816, EC 1.6.5.2). Catalysed by NAD(P)H dehydrogenase (quinone): wrbA (H1D33_26470); NAD(P)H dehydrogenase (quinone): H1D33_09870.
Heme => Heme O. Heme + H2O + trans,trans-Farnesyl diphosphate <=> Heme O + Diphosphate (R07411, EC 2.5.1.141). Catalysed by heme o synthase: H1D33_27145.
Heme O => Heme A. Heme O + H2O + 2 Acceptor <=> Heme A + 2 Reduced acceptor (R07412, EC 1.17.99.9). Catalysed by heme a synthase: H1D33_27125.
GTP => 7,8-Dihydroneopterin 3'-triphosphate. GTP + H2O <=> 7,8-Dihydroneopterin 3'-triphosphate + Formate (R00424, EC 3.5.4.16). Catalysed by GTP cyclohydrolase IA: folE (H1D33_05415), folE (H1D33_24965).
4-Methyl-5-(2-phosphooxyethyl)thiazole + 4-Amino-5-hydroxymethyl-2-methylpyrimidine diphosphate => Thiamin monophosphate. 4-Amino-5-hydroxymethyl-2-methylpyrimidine diphosphate + 4-Methyl-5-(2-phosphooxyethyl)thiazole <=> Diphosphate + Thiamin monophosphate (R03223, EC 2.5.1.3). Catalysed by thiamine-phosphate pyrophosphorylase: H1D33_02825, thiE.
Menaquinone => Menaquinol. Menaquinone + H+ + NADH <=> Menaquinol + NAD+ (R02964, EC 1.6.5.2). Catalysed by NAD(P)H dehydrogenase (quinone): wrbA; NAD(P)H dehydrogenase (quinone): H1D33_09870.
NAD+ => NADP+. ATP + NAD+ <=> ADP + NADP+ (R00104, EC 2.7.1.23). Catalysed by NAD+ kinase: H1D33_16665, H1D33_18080.
Tetrahydrofolate <=> THF-L-glutamate. ATP + Tetrahydrofolate + L-Glutamate <=> ADP + Orthophosphate + THF-L-glutamate (R00942, EC 6.3.2.17). Catalysed by dihydrofolate synthase / folylpolyglutamate synthase: H1D33_00195.
4-Amino-5-hydroxymethyl-2-methylpyrimidine => 4-Amino-2-methyl-5-(phosphooxymethyl)pyrimidine. ATP + 4-Amino-5-hydroxymethyl-2-methylpyrimidine <=> ADP + 4-Amino-2-methyl-5-(phosphooxymethyl)pyrimidine (R03471, EC 2.7.1.49). Catalysed by hydroxymethylpyrimidine/phosphomethylpyrimidine kinase: thiD.
Enzyme N6-(dihydrolipoyl)lysine <=> Enzyme N6-(lipoyl)lysine. Enzyme N6-(dihydrolipoyl)lysine + NAD+ <=> Enzyme N6-(lipoyl)lysine + NADH + H+ (R07618, EC 1.8.1.4). Catalysed by dihydrolipoyl dehydrogenase: lpdA (H1D33_28575).
Pyridoxal <=> Pyridoxal phosphate. ATP + Pyridoxal <=> ADP + Pyridoxal phosphate (R00174, EC 2.7.1.35). Catalysed by pyridoxine kinase: pdxY (H1D33_21575).
L-Methionine => S-Adenosyl-L-methionine. Orthophosphate + Diphosphate + S-Adenosyl-L-methionine <=> ATP + L-Methionine + H2O (R00177, EC 2.5.1.6). Catalysed by S-adenosylmethionine synthetase: metK (H1D33_17755).
Nicotinamide => Nicotinate. Nicotinamide + H2O <=> Nicotinate + Ammonia (R01268, EC 3.5.1.19). Catalysed by nicotinamidase/pyrazinamidase: H1D33_12465.
Nicotinate => Nicotinate D-ribonucleotide. Nicotinate D-ribonucleotide + Diphosphate + ADP + Orthophosphate <=> Nicotinate + 5-Phospho-alpha-D-ribose 1-diphosphate + ATP + H2O + H+ (R01724, EC 6.3.4.21). Catalysed by nicotinate phosphoribosyltransferase: H1D33_12470.
Cob(I)alamin => Cobamide coenzyme. ATP + Cob(I)alamin <=> Triphosphate + Cobamide coenzyme (R01492, EC 2.5.1.17). Catalysed by cob(I)alamin adenosyltransferase: H1D33_01130.
Pyridoxine <=> Pyridoxine phosphate. ATP + Pyridoxine <=> ADP + Pyridoxine phosphate (R01909, EC 2.7.1.35). Catalysed by pyridoxine kinase: pdxY.
3-(4-Hydroxyphenyl)pyruvate => Homogentisate. 3-(4-Hydroxyphenyl)pyruvate + Oxygen <=> Homogentisate + CO2 (R02521, EC 1.13.11.27). Catalysed by 4-hydroxyphenylpyruvate dioxygenase: hppD (H1D33_05090).
L-Cysteine => [Enzyme]-S-sulfanylcysteine. [Enzyme]-cysteine + L-Cysteine <=> [Enzyme]-S-sulfanylcysteine + L-Alanine (R07460, EC 2.8.1.7). Catalysed by cysteine desulfurase: H1D33_13120, H1D33_28460.
THF-polyglutamate <=> THF-polyglutamate. ATP + THF-polyglutamate(n) + L-Glutamate <=> ADP + Orthophosphate + THF-polyglutamate(n+1) (R04241, EC 6.3.2.17). Catalysed by dihydrofolate synthase / folylpolyglutamate synthase: H1D33_00195.

[Other genes on the map]
folK (H1D33_05350): 2-amino-4-hydroxy-6-hydroxymethyldihydropteridine diphosphokinase [K00950; EC 2.7.6.3]

The pathway described above: Biosynthesis of cofactors - Micromonospora robiginosa
KEGG pathway mfeu01240

[Modules complete in this genome]
Riboflavin biosynthesis, plants and bacteria, GTP => riboflavin/FMN/FAD (M00125)
Pyrimidine ribonucleotide biosynthesis, UMP => UDP/UTP,CDP/CTP (M00052)
NAD biosynthesis, aspartate => quinolinate => NAD (M00115)
Pantothenate biosynthesis, valine/L-aspartate => pantothenate (M00119)
Coenzyme A biosynthesis, pantothenate => CoA (M00120)
Biotin biosynthesis, pimeloyl-ACP/CoA => biotin (M00123)
Siroheme biosynthesis, glutamyl-tRNA => siroheme (M00846)
Lipoic acid biosynthesis, plants and bacteria, octanoyl-ACP => dihydrolipoyl-E2/H (M00881)
Heme biosynthesis, bacteria, glutamyl-tRNA => coproporphyrin III => heme (M00926)
Pyridoxal phosphate biosynthesis, R5P + glyceraldehyde-3P + glutamine => pyridoxal-P (M00916)
Menaquinone biosynthesis, futalosine pathway (M00930)
